Metabolic pathways - Bordetella trematum (part 5 of 8)
KEGG pathway btrm01100
Organism: Bordetella trematum (Prokaryotes > Bacteria > Betaproteobacteria > Bordetella)
Projected from a reference pathway through KEGG orthologs, so not all of it need apply to this organism.
Only part of this genome's gene assignments is listed here.

Pyridoxal phosphate biosynthesis, erythrose-4P => pyridoxal-P (module M00124, partly present)
Step 2: 4-Phospho-D-erythronate <=> 2-Oxo-3-hydroxy-4-phosphobutanoate. Reaction R04210.
Step 3: 2-Oxo-3-hydroxy-4-phosphobutanoate <=> O-Phospho-4-hydroxy-L-threonine. O-Phospho-4-hydroxy-L-threonine + 2-Oxoglutarate <=> 2-Oxo-3-hydroxy-4-phosphobutanoate + L-Glutamate (R05085, EC 2.6.1.52). Catalysed by phosphoserine aminotransferase: serC, pdxF.
Step 4: O-Phospho-4-hydroxy-L-threonine <=> 2-Amino-3-oxo-4-phosphonooxybutyrate. O-Phospho-4-hydroxy-L-threonine + NAD+ <=> 2-Amino-3-oxo-4-phosphonooxybutyrate + NADH + H+ (R05681, EC 1.1.1.262). Catalysed by 4-hydroxythreonine-4-phosphate dehydrogenase: pdxA2 (SAMEA390648703726).
Step 5: 2-Amino-3-oxo-4-phosphonooxybutyrate <=> 3-Amino-2-oxopropyl phosphate. 2-Amino-3-oxo-4-phosphonooxybutyrate <=> 3-Amino-2-oxopropyl phosphate + CO2 (R07406, EC 1.1.1.262). Catalysed by 4-hydroxythreonine-4-phosphate dehydrogenase: pdxA2.
Step 6: 3-Amino-2-oxopropyl phosphate <=> Pyridoxine phosphate. 3-Amino-2-oxopropyl phosphate + 1-Deoxy-D-xylulose 5-phosphate <=> Pyridoxine phosphate + Orthophosphate + 2 H2O (R05838, EC 2.6.99.2). Catalysed by pyridoxine 5-phosphate synthase: pdxJ (SAMEA390648704156).
Step 7: Pyridoxine phosphate <=> Pyridoxal phosphate. Pyridoxine phosphate + Oxygen <=> Hydrogen peroxide + Pyridoxal phosphate (R00278, EC 1.4.3.5). Catalysed by pyridoxamine 5'-phosphate oxidase: pdxH (SAMEA390648700406).

Benzoate degradation, benzoate => catechol / methylbenzoate => methylcatechol (module M00551, partly present)
Step 1: Benzoate <=> (1R,6S)-1,6-Dihydroxycyclohexa-2,4-diene-1-carboxylate. Reaction R05621.
Step 2: (1R,6S)-1,6-Dihydroxycyclohexa-2,4-diene-1-carboxylate <=> Catechol. (1R,6S)-1,6-Dihydroxycyclohexa-2,4-diene-1-carboxylate + NAD+ <=> Catechol + NADH + CO2 + H+ (R00813, EC 1.3.1.25). Catalysed by dihydroxycyclohexadiene carboxylate dehydrogenase: benD (SAMEA390648701944).
Step 3: New starting compound: Toluate <=> cis-1,2-Dihydroxy-4-methylcyclohexa-3,5-diene-1-carboxylate. Reaction R05290.
Step 4: cis-1,2-Dihydroxy-4-methylcyclohexa-3,5-diene-1-carboxylate <=> 4-Methylcatechol. cis-1,2-Dihydroxy-4-methylcyclohexa-3,5-diene-1-carboxylate + NAD+ <=> 4-Methylcatechol + CO2 + NADH + H+ (R05292, EC 1.3.1.67). Catalysed by dihydroxycyclohexadiene carboxylate dehydrogenase: benD.
Step 5: New starting compound: o-Toluate <=> 1,2-Dihydroxy-6-methylcyclohexa-3,5-dienecarboxylate. Reaction R05428.
Step 6: 1,2-Dihydroxy-6-methylcyclohexa-3,5-dienecarboxylate <=> 2,3-Dihydroxytoluene. 1,2-Dihydroxy-6-methylcyclohexa-3,5-dienecarboxylate + NAD+ <=> 2,3-Dihydroxytoluene + NADH + CO2 + H+ (R05314, EC 1.3.1.68). Catalysed by dihydroxycyclohexadiene carboxylate dehydrogenase: benD.
Step 7: New starting compound: m-Methylbenzoate <=> 1,6-Dihydroxy-5-methylcyclohexa-2,4-dienecarboxylate. Reaction R05665.
Step 8: 1,6-Dihydroxy-5-methylcyclohexa-2,4-dienecarboxylate <=> 2,3-Dihydroxytoluene. 1,6-Dihydroxy-5-methylcyclohexa-2,4-dienecarboxylate + NAD+ <=> 2,3-Dihydroxytoluene + CO2 + NADH + H+ (R05309, EC 1.3.1.-). Catalysed by dihydroxycyclohexadiene carboxylate dehydrogenase: benD.

Ketone body biosynthesis, acetyl-CoA => acetoacetate/3-hydroxybutyrate/acetone (module M00088, partly present)
Step 1: Acetyl-CoA <=> Acetoacetyl-CoA. Reaction R00238 (phbA, thlA, fadA5_1, SAMEA390648701919, bktB_1, fadA5_2, bktB_2, pcaF_2, fadA2), as in step 28 of module M00087.
Step 2: Acetoacetyl-CoA + Acetyl-CoA <=> (S)-3-Hydroxy-3-methylglutaryl-CoA. Reaction R01978.
Step 3: (S)-3-Hydroxy-3-methylglutaryl-CoA <=> Acetoacetate + Acetyl-CoA. Reaction R01360 (hmgL, hmgcL, yngG_1, yngG_2), as in step 8 of module M00036.
Step 4: Acetoacetate <=> (R)-3-Hydroxybutanoate. (R)-3-Hydroxybutanoate + NAD+ <=> Acetoacetate + NADH + H+ (R01361, EC 1.1.1.30). Catalysed by 3-hydroxybutyrate dehydrogenase: hbdH (SAMEA390648700214), bdhA (SAMEA390648701654).
Step 5: From the product of step 3: Acetoacetate <=> Acetone. Acetoacetate <=> Acetone + CO2 (R01366, EC 4.1.1.4). Catalysed by acetoacetate decarboxylase: adc (SAMEA390648701655).

Adenine ribonucleotide degradation, AMP => Urate (module M00958, partly present)
Step 1: AMP <=> IMP. Reaction R00181.
Step 2: IMP <=> Inosine. IMP + H2O <=> Inosine + Orthophosphate (R01126, EC 3.1.3.5). Catalysed by 5'-nucleotidase: SAMEA390648701569; 5'/3'-nucleotidase: surE (SAMEA390648703136).
Step 3: From the substrate of step 1: AMP <=> Adenosine. AMP + H2O <=> Adenosine + Orthophosphate (R00183, EC 3.1.3.5). Catalysed by 5'-nucleotidase: SAMEA390648701569; 5'/3'-nucleotidase: surE.
Step 4: Adenosine <=> Inosine. Adenosine + H2O <=> Inosine + Ammonia (R01560, EC 3.5.4.4). Catalysed by purine-nucleoside/S-methyl-5'-thioadenosine phosphorylase / adenosine deaminase: yfiH (SAMEA390648702700).
Step 5: Inosine <=> Hypoxanthine. Inosine + Orthophosphate <=> Hypoxanthine + alpha-D-Ribose 1-phosphate (R01863, EC 2.4.2.1). Catalysed by purine-nucleoside/S-methyl-5'-thioadenosine phosphorylase / adenosine deaminase: yfiH.
Step 6: Hypoxanthine <=> Xanthine. Reaction R01768 or R01769.
Step 7: Xanthine <=> Urate. Reaction R02103 or R02107.

GABA biosynthesis, prokaryotes, putrescine => GABA (module M00136, partly present)
Step 1: Putrescine <=> gamma-L-Glutamylputrescine. Reaction R07414.
Step 2: gamma-L-Glutamylputrescine <=> gamma-Glutamyl-gamma-aminobutyraldehyde. gamma-L-Glutamylputrescine + H2O + Oxygen <=> gamma-Glutamyl-gamma-aminobutyraldehyde + Ammonia + Hydrogen peroxide (R07415, EC 1.4.3.-). Catalysed by gamma-glutamylputrescine oxidase: puuB_3 (SAMEA390648703059).
Step 3: gamma-Glutamyl-gamma-aminobutyraldehyde <=> 4-(L-gamma-Glutamylamino)butanoate. gamma-Glutamyl-gamma-aminobutyraldehyde + NAD+ + H2O <=> 4-(L-gamma-Glutamylamino)butanoate + NADH + H+ (R07417, EC 1.2.1.99). Catalysed by 4-(gamma-glutamylamino)butanal dehydrogenase: aldH (SAMEA390648703042). Alternatively: gamma-Glutamyl-gamma-aminobutyraldehyde + NADP+ + H2O <=> 4-(L-gamma-Glutamylamino)butanoate + NADPH + H+ (R07418, EC 1.2.1.99). Catalysed by 4-(gamma-glutamylamino)butanal dehydrogenase: aldH.
Step 4: 4-(L-gamma-Glutamylamino)butanoate <=> 4-Aminobutanoate. Reaction R07419.

C1-unit interconversion, prokaryotes (module M00140, partly present)
Step 1: Tetrahydrofolate <=> 5,10-Methylenetetrahydrofolate. 5,10-Methylenetetrahydrofolate + Glycine + H2O <=> Tetrahydrofolate + L-Serine (R00945, EC 2.1.2.1). Catalysed by glycine hydroxymethyltransferase: glyA_1 (SAMEA390648700693), glyA_2 (SAMEA390648702939).
Step 2: 5,10-Methylenetetrahydrofolate <=> 5,10-Methenyltetrahydrofolate. 5,10-Methylenetetrahydrofolate + NADP+ <=> 5,10-Methenyltetrahydrofolate + NADPH (R01220, EC 1.5.1.5). Catalysed by methylenetetrahydrofolate dehydrogenase (NADP+) / methenyltetrahydrofolate cyclohydrolase: folD (SAMEA390648703490).
Step 3: 5,10-Methenyltetrahydrofolate <=> 10-Formyltetrahydrofolate. 5,10-Methenyltetrahydrofolate + H2O <=> 10-Formyltetrahydrofolate + H+ (R01655, EC 3.5.4.9). Catalysed by methylenetetrahydrofolate dehydrogenase (NADP+) / methenyltetrahydrofolate cyclohydrolase: folD.
Step 4: 10-Formyltetrahydrofolate <=> Tetrahydrofolate. Reaction R00943.

Histidine degradation, histidine => N-formiminoglutamate => glutamate (module M00045, partly present)
Step 1: L-Histidine <=> Urocanate. L-Histidine <=> Urocanate + Ammonia (R01168, EC 4.3.1.3). Catalysed by histidine ammonia-lyase: hutH (SAMEA390648703288).
Step 2: Urocanate <=> 4-Imidazolone-5-propanoate. 4-Imidazolone-5-propanoate <=> Urocanate + H2O (R02914, EC 4.2.1.49). Catalysed by urocanate hydratase: hutU (SAMEA390648702221).
Step 3: 4-Imidazolone-5-propanoate <=> N-Formimino-L-glutamate. Reaction R02288.
Step 4: N-Formimino-L-glutamate <=> N-Formyl-L-glutamate. Reaction R02286.
Step 5: N-Formyl-L-glutamate <=> L-Glutamate. N-Formyl-L-glutamate + H2O <=> Formate + L-Glutamate (R00525, EC 3.5.1.68). Catalysed by N-formylglutamate deformylase: hutG (SAMEA390648702114).

Isoleucine biosynthesis, pyruvate => 2-oxobutanoate (module M00535, partly present)
Step 1: Pyruvate <=> (R)-2-Methylmalate. Reaction R07399.
Step 2: (R)-2-Methylmalate <=> 2-Methylmaleate. (R)-2-Methylmalate <=> 2-Methylmaleate + H2O (R03896, EC 4.2.1.35). Catalysed by 3-isopropylmalate/(R)-2-methylmalate dehydratase large subunit: leuC1, leuC2; 3-isopropylmalate/(R)-2-methylmalate dehydratase small subunit: hacB, leuD.
Step 3: 2-Methylmaleate <=> D-erythro-3-Methylmalate. 2-Methylmaleate + H2O <=> D-erythro-3-Methylmalate (R03898, EC 4.2.1.35). Catalysed by 3-isopropylmalate/(R)-2-methylmalate dehydratase large subunit: leuC1, leuC2; 3-isopropylmalate/(R)-2-methylmalate dehydratase small subunit: hacB, leuD.
Step 4: D-erythro-3-Methylmalate <=> 2-Oxobutanoate. 2-Oxobutanoate + CO2 + NADH + H+ <=> D-erythro-3-Methylmalate + NAD+ (R00994, EC 1.1.1.85). Catalysed by 3-isopropylmalate dehydrogenase: leuB.

dTDP-L-Rha biosynthesis, Glc-1P => dTDP-L-Rha (module M00793, partly present)
Step 1: D-Glucose 1-phosphate <=> dTDP-glucose. dTTP + D-Glucose 1-phosphate <=> Diphosphate + dTDP-glucose (R02328, EC 2.7.7.24). Catalysed by glucose-1-phosphate thymidylyltransferase: rfbA (SAMEA390648701364).
Step 2: dTDP-glucose <=> dTDP-4-oxo-6-deoxy-D-glucose. dTDP-glucose <=> dTDP-4-oxo-6-deoxy-D-glucose + H2O (R06513, EC 4.2.1.46). Catalysed by dTDP-glucose 4,6-dehydratase: rfbB (SAMEA390648701361).
Step 3: dTDP-4-oxo-6-deoxy-D-glucose <=> dTDP-4-dehydro-beta-L-rhamnose (R06514, EC 5.1.3.13). Catalysed by dTDP-4-dehydrorhamnose 3,5-epimerase: rfbC (SAMEA390648701365).
Step 4: dTDP-4-dehydro-beta-L-rhamnose <=> dTDP-L-rhamnose. Reaction R02777.

Thiamine salvage pathway, HMP/HET => TMP (module M00899, partly present)
Step 1: 5-(2-Hydroxyethyl)-4-methylthiazole <=> 4-Methyl-5-(2-phosphooxyethyl)thiazole. Reaction R04448.
Step 2: New starting compound: 4-Amino-5-hydroxymethyl-2-methylpyrimidine <=> 4-Amino-2-methyl-5-(phosphooxymethyl)pyrimidine. ATP + 4-Amino-5-hydroxymethyl-2-methylpyrimidine <=> ADP + 4-Amino-2-methyl-5-(phosphooxymethyl)pyrimidine (R03471, EC 2.7.1.49). Catalysed by hydroxymethylpyrimidine/phosphomethylpyrimidine kinase: thiD_1, thiD_2, thiD_3.
Step 3: 4-Amino-2-methyl-5-(phosphooxymethyl)pyrimidine <=> 4-Amino-5-hydroxymethyl-2-methylpyrimidine diphosphate. Reaction R04509 (thiD_1, thiD_2, thiD_3), as in step 7 of module M00127.
Step 4: 4-Amino-5-hydroxymethyl-2-methylpyrimidine diphosphate + 4-Methyl-5-(2-phosphooxyethyl)thiazole <=> Thiamin monophosphate. 4-Amino-5-hydroxymethyl-2-methylpyrimidine diphosphate + 4-Methyl-5-(2-phosphooxyethyl)thiazole <=> Diphosphate + Thiamin monophosphate (R03223, EC 2.5.1.3). Catalysed by thiamine-phosphate pyrophosphorylase: thiE_1.

CMP-Pse5Ac7Ac biosynthesis, UDP-GlcNAc => CMP-Pse5Ac7Ac (module M01007, partly present)
Step 1: UDP-N-acetyl-alpha-D-glucosamine <=> UDP-2-acetamido-2,6-dideoxy-beta-L-arabino-hexos-4-ulose. UDP-N-acetyl-alpha-D-glucosamine <=> UDP-2-acetamido-2,6-dideoxy-beta-L-arabino-hexos-4-ulose + H2O (R09697, EC 4.2.1.115). Catalysed by UDP-N-acetylglucosamine 4,6-dehydratase: capD (SAMEA390648700510).
Step 2: UDP-2-acetamido-2,6-dideoxy-beta-L-arabino-hexos-4-ulose <=> UDP-4-amino-4,6-dideoxy-N-acetyl-beta-L-altrosamine. Reaction R09825.
Step 3: UDP-4-amino-4,6-dideoxy-N-acetyl-beta-L-altrosamine <=> UDP-2,4-bis(acetamido)-2,4,6-trideoxy-beta-L-altropyranose. Reaction R09842.
Step 4: UDP-2,4-bis(acetamido)-2,4,6-trideoxy-beta-L-altropyranose <=> 2,4-Bis(acetamido)-2,4,6-trideoxy-beta-L-altropyranose. UDP-2,4-bis(acetamido)-2,4,6-trideoxy-beta-L-altropyranose + H2O <=> 2,4-Bis(acetamido)-2,4,6-trideoxy-beta-L-altropyranose + UDP (R09834, EC 3.6.1.57). Catalysed by UDP-2,4-diacetamido-2,4,6-trideoxy-beta-L-altropyranose hydrolase: murG2 (SAMEA390648700507).
Step 5: 2,4-Bis(acetamido)-2,4,6-trideoxy-beta-L-altropyranose <=> Pseudaminic acid. Reaction R09841.
Step 6: Pseudaminic acid <=> CMP-pseudaminic acid. Pseudaminic acid + CTP <=> CMP-pseudaminic acid + Diphosphate (R09843, EC 2.7.7.81). Catalysed by pseudaminic acid cytidylyltransferase: neuA (SAMEA390648700508).

C10-C20 isoprenoid biosynthesis, bacteria (module M00364, partly present)
Step 1: Dimethylallyl diphosphate + Isopentenyl diphosphate <=> Geranyl diphosphate. Dimethylallyl diphosphate + Isopentenyl diphosphate <=> Diphosphate + Geranyl diphosphate (R01658, EC 2.5.1.1). Catalysed by farnesyl diphosphate synthase: ispA (SAMEA390648703737).
Step 2: Geranyl diphosphate + Isopentenyl diphosphate <=> trans,trans-Farnesyl diphosphate. Geranyl diphosphate + Isopentenyl diphosphate <=> Diphosphate + trans,trans-Farnesyl diphosphate (R02003, EC 2.5.1.10). Catalysed by farnesyl diphosphate synthase: ispA.
Step 3: trans,trans-Farnesyl diphosphate + Isopentenyl diphosphate <=> Geranylgeranyl diphosphate. Reaction R02061.

Methionine degradation (module M00035, partly present)
Step 1: L-Methionine <=> S-Adenosyl-L-methionine. Orthophosphate + Diphosphate + S-Adenosyl-L-methionine <=> ATP + L-Methionine + H2O (R00177, EC 2.5.1.6). Catalysed by S-adenosylmethionine synthetase: metK (SAMEA390648701399).
Step 2: S-Adenosyl-L-methionine <=> S-Adenosyl-L-homocysteine. Reaction R04858.
Step 3: S-Adenosyl-L-homocysteine <=> L-Homocysteine. S-Adenosyl-L-homocysteine + H2O <=> Adenosine + L-Homocysteine (R00192, EC 3.13.2.1). Catalysed by adenosylhomocysteinase: acyH (SAMEA390648701402).
Step 4: L-Serine + L-Homocysteine <=> L-Cystathionine. Reaction R01290.

UDP-Glc biosynthesis, Glc => UDP-Glc (module M00549, partly present)
Step 1: alpha-D-Glucose <=> alpha-D-Glucose 6-phosphate. Reaction R01786 or R02189.
Step 2: alpha-D-Glucose 6-phosphate <=> D-Glucose 1-phosphate. D-Glucose 1-phosphate <=> alpha-D-Glucose 6-phosphate (R00959, EC 5.4.2.2). Catalysed by phosphomannomutase / phosphoglucomutase: pgm.
Step 3: D-Glucose 1-phosphate <=> UDP-glucose. UTP + D-Glucose 1-phosphate <=> Diphosphate + UDP-glucose (R00289, EC 2.7.7.9). Catalysed by UTP--glucose-1-phosphate uridylyltransferase: gtaB (SAMEA390648700353).

Dissimilatory nitrate reduction, nitrate => ammonia (module M00530, partly present)
Step 1: Nitrate <=> Nitrite. Nitrite + Acceptor + H2O <=> Nitrate + Reduced acceptor (R00798, EC 1.7.99.-). Catalysed by nitrate reductase / nitrite oxidoreductase, alpha subunit: narG2 (SAMEA390648701325); nitrate reductase / nitrite oxidoreductase, beta subunit: narH2 (SAMEA390648701324); nitrate reductase gamma subunit: narI2 (SAMEA390648701322). Alternatively: Nitrate + Hydroquinone <=> Nitrite + Quinone + H2O (R09497, EC 1.7.5.1). Catalysed by nitrate reductase / nitrite oxidoreductase, alpha subunit: narG2; nitrate reductase / nitrite oxidoreductase, beta subunit: narH2; nitrate reductase gamma subunit: narI2.
Step 2: Nitrite <=> Ammonia. Reaction R00787 or R05712.

Guanine ribonucleotide degradation, GMP => Urate (module M00959, partly present)
Step 1: GMP <=> Guanosine. GMP + H2O <=> Guanosine + Orthophosphate (R01227, EC 3.1.3.5). Catalysed by 5'-nucleotidase: SAMEA390648701569; 5'/3'-nucleotidase: surE.
Step 2: Guanosine <=> Guanine. Guanosine + Orthophosphate <=> Guanine + alpha-D-Ribose 1-phosphate (R02147, EC 2.4.2.1). Catalysed by purine-nucleoside/S-methyl-5'-thioadenosine phosphorylase / adenosine deaminase: yfiH.
Step 3: Guanine <=> Xanthine. Reaction R01676.
Step 4: Xanthine <=> Urate. Reaction R02103 or R02107.

GDP-DDmanHep biosynthesis, sedoheptulose-7P => GDP-DDmanHep (module M01028, partly present)
Step 1: Sedoheptulose 7-phosphate <=> D-glycero-alpha-D-manno-Heptose 7-phosphate (R09769, EC 5.3.1.28). Catalysed by D-sedoheptulose 7-phosphate isomerase: gmhA.
Step 2: D-glycero-alpha-D-manno-Heptose 7-phosphate <=> D-glycero-alpha-D-manno-Heptose 1,7-bisphosphate. Reaction R09770.
Step 3: D-glycero-alpha-D-manno-Heptose 1,7-bisphosphate <=> D-glycero-alpha-D-manno-Heptose 1-phosphate. D-glycero-alpha-D-manno-Heptose 1,7-bisphosphate + H2O <=> D-glycero-alpha-D-manno-Heptose 1-phosphate + Orthophosphate (R09771, EC 3.1.3.83). Catalysed by D-glycero-D-manno-heptose 1,7-bisphosphate phosphatase: gmhB.
Step 4: D-glycero-alpha-D-manno-Heptose 1-phosphate <=> GDP-D-glycero-alpha-D-manno-heptose. Reaction R09772.

Further reactions
- (25R)-3alpha,7alpha,12alpha-Trihydroxy-5beta-cholestan-26-oyl-CoA <=> (25S)-3alpha,7alpha,12alpha-Trihydroxy-5beta-cholestan-26-oyl-CoA (R08734, EC 5.1.99.4). Catalysed by alpha-methylacyl-CoA racemase: frc_25 (SAMEA390648703930).
- (25R)-3alpha,7alpha-Dihydroxy-5beta-cholestanoyl-CoA <=> (25S)-3alpha,7alpha-Dihydroxy-5beta-cholestanoyl-CoA (R08739, EC 5.1.99.4). Catalysed by alpha-methylacyl-CoA racemase: frc_25.
- Delta7-Avenasterol <=> 5-Dehydroavenasterol. Delta7-Avenasterol + 2 Ferrocytochrome b5 + Oxygen + 2 H+ <=> 5-Dehydroavenasterol + 2 Ferricytochrome b5 + 2 H2O (R07486, EC 1.14.19.20). Catalysed by Delta7-sterol 5-desaturase: SAMEA390648703326.
- Episterol <=> 5-Dehydroepisterol. Episterol + 2 Ferrocytochrome b5 + Oxygen + 2 H+ <=> 5-Dehydroepisterol + 2 Ferricytochrome b5 + 2 H2O (R07491, EC 1.14.19.20). Catalysed by Delta7-sterol 5-desaturase: SAMEA390648703326.
- 3-Hydroxypropionyl-CoA <=> Propenoyl-CoA. 3-Hydroxypropionyl-CoA <=> Propenoyl-CoA + H2O (R03045, EC 4.2.1.17). Catalysed by enoyl-CoA hydratase: echA8_3; 3-hydroxyacyl-CoA dehydrogenase / enoyl-CoA hydratase / 3-hydroxybutyryl-CoA epimerase: fadB2_1.
- Propenoyl-CoA <=> Propanoyl-CoA. Propanoyl-CoA + NADP+ <=> Propenoyl-CoA + NADPH + H+ (R00919, EC 1.3.1.-). Catalysed by acrylyl-CoA reductase (NADPH): yhdH_1 (SAMEA390648701615), yhdH_2 (SAMEA390648703931).
- (3S)-Citramalyl-CoA <=> Acetyl-CoA + Pyruvate (R00237, EC 4.1.3.25). Catalysed by (S)-citramalyl-CoA lyase: citE (SAMEA390648700434).
- Lathosterol <=> 7-Dehydrocholesterol. Lathosterol + 2 Ferrocytochrome b5 + Oxygen + 2 H+ <=> 7-Dehydrocholesterol + 2 Ferricytochrome b5 + 2 H2O (R07215, EC 1.14.19.20). Catalysed by Delta7-sterol 5-desaturase: SAMEA390648703326.
- Catechol <=> 2-Hydroxymuconate semialdehyde. Catechol + Oxygen <=> 2-Hydroxymuconate semialdehyde (R00816, EC 1.13.11.2). Catalysed by catechol 2,3-dioxygenase: SAMEA390648700181.
- 2-Hydroxymuconate <=> gamma-Oxalocrotonate (R03966, EC 5.3.2.6). Catalysed by 4-oxalocrotonate tautomerase: SAMEA390648701623, xylH (SAMEA390648704185).
- 4-Methylcatechol <=> 2-Hydroxy-5-methyl-cis,cis-muconic semialdehyde. 4-Methylcatechol + Oxygen <=> 2-Hydroxy-5-methyl-cis,cis-muconic semialdehyde (R05295, EC 1.13.11.2). Catalysed by catechol 2,3-dioxygenase: SAMEA390648700181.
- 2-Hydroxy-5-methyl-cis,cis-muconate <=> 2-Oxo-5-methyl-cis-muconate (R05389, EC 5.3.2.6). Catalysed by 4-oxalocrotonate tautomerase: SAMEA390648701623, xylH.
- 3-Oxo-OPC8-CoA <=> OPC6-CoA. OPC6-CoA + Acetyl-CoA <=> CoA + 3-Oxo-OPC8-CoA (R07891, EC 2.3.1.16). Catalysed by acetyl-CoA acyltransferase: pcaF_2, fadA2.
- 3-Oxo-OPC6-CoA <=> OPC4-CoA. OPC4-CoA + Acetyl-CoA <=> CoA + 3-Oxo-OPC6-CoA (R07895, EC 2.3.1.16). Catalysed by acetyl-CoA acyltransferase: pcaF_2, fadA2.
- 3-Oxo-OPC4-CoA <=> (+)-7-Isojasmonic acid CoA. (+)-7-Isojasmonic acid CoA + Acetyl-CoA <=> CoA + 3-Oxo-OPC4-CoA (R07899, EC 2.3.1.16). Catalysed by acetyl-CoA acyltransferase: pcaF_2, fadA2.
- Acetoacetyl-CoA <=> (R)-3-Hydroxybutanoyl-CoA. (R)-3-Hydroxybutanoyl-CoA + NADP+ <=> Acetoacetyl-CoA + NADPH + H+ (R01977, EC 1.1.1.36). Catalysed by acetoacetyl-CoA reductase: fabG_14 (SAMEA390648702702), fabG_17 (SAMEA390648703362).
- 2-Oxoglutarate <=> L-Glutamate. L-Glutamate + NADP+ + H2O <=> 2-Oxoglutarate + Ammonia + NADPH + H+ (R00248, EC 1.4.1.13, 1.4.1.3, 1.4.1.4). Catalysed by glutamate dehydrogenase (NAD(P)+): gdhA_2 (SAMEA390648703385); glutamate dehydrogenase (NADP+): gdhA_1 (SAMEA390648700894); glutamate synthase (NADPH) large chain: aspB (SAMEA390648701045); glutamate synthase (NADPH) small chain: gltD (SAMEA390648701046).
- D-Erythrose 4-phosphate + Glycerone phosphate <=> Sedoheptulose 1,7-bisphosphate. Sedoheptulose 1,7-bisphosphate <=> Glycerone phosphate + D-Erythrose 4-phosphate (R01829, EC 4.1.2.13). Catalysed by fructose-bisphosphate aldolase, class II: cbbA.
- 5'-Methylthioadenosine <=> 5-Methylthio-D-ribose. 5'-Methylthioadenosine + H2O <=> Adenine + 5-Methylthio-D-ribose (R01401, EC 3.2.2.9). Catalysed by adenosylhomocysteine nucleosidase: mtn (SAMEA390648701417).
- 5'-Methylthioadenosine <=> S-Methyl-5-thio-D-ribose 1-phosphate. 5'-Methylthioadenosine + Orthophosphate <=> Adenine + S-Methyl-5-thio-D-ribose 1-phosphate (R01402, EC 2.4.2.28). Catalysed by purine-nucleoside/S-methyl-5'-thioadenosine phosphorylase / adenosine deaminase: yfiH.
- 4-Methylthio-2-oxobutanoic acid <=> L-Methionine. 4-Methylthio-2-oxobutanoic acid + L-Glutamate <=> L-Methionine + 2-Oxoglutarate (R07396, EC 2.6.1.57). Catalysed by aromatic-amino-acid transaminase: tyrB.
- Geranylgeranyl diphosphate <=> Prephytoene diphosphate. 2 Geranylgeranyl diphosphate <=> Diphosphate + Prephytoene diphosphate (R02065, EC 2.5.1.32). Catalysed by 15-cis-phytoene synthase: crtM (SAMEA390648704110).
- Prephytoene diphosphate <=> 15-cis-Phytoene. Prephytoene diphosphate <=> Diphosphate + 15-cis-Phytoene (R04218, EC 2.5.1.32). Catalysed by 15-cis-phytoene synthase: crtM.
- trans-Anhydromevalonate 5-phosphate <=> Isopentenyl phosphate. trans-Anhydromevalonate 5-phosphate <=> Isopentenyl phosphate + CO2 (R12895, EC 4.1.1.126). Catalysed by flavin prenyltransferase: ubiX.
- L-2-Aminoadipate <=> 2-Oxoadipate. L-2-Aminoadipate + 2-Oxoglutarate <=> 2-Oxoadipate + L-Glutamate (R01939, EC 2.6.1.39). Catalysed by 2-aminoadipate transaminase: lysN_1 (SAMEA390648701347), lysN_2 (SAMEA390648701441).
- 2-Oxoadipate <=> (R)-2-Hydroxyglutarate. 2-Oxoadipate + Oxygen <=> (R)-2-Hydroxyglutarate + CO2 (R13011, EC 1.13.11.93). Catalysed by 2-oxoadipate dioxygenase/decarboxylase: SAMEA390648700993.
- Hydroxypyruvate <=> D-Glycerate. D-Glycerate + NAD+ <=> Hydroxypyruvate + NADH + H+ (R01388, EC 1.1.1.26, 1.1.1.81). Catalysed by glyoxylate reductase: ghrB_2 (SAMEA390648702387); glyoxylate/hydroxypyruvate reductase: ghrA (SAMEA390648703041).
- D-Glycerate <=> 2-Phospho-D-glycerate. D-Glycerate + ATP <=> 2-Phospho-D-glycerate + ADP (R08572, EC 2.7.1.165). Catalysed by glycerate 2-kinase: garK (SAMEA390648700471).
- alpha-D-Glucose 6-phosphate <=> beta-D-Glucose 6-phosphate (R02739, EC 5.3.1.9). Catalysed by glucose-6-phosphate isomerase: pgi.
- 2-Phosphoglycolate <=> Glycolate. 2-Phosphoglycolate + H2O <=> Glycolate + Orthophosphate (R01334, EC 3.1.3.18). Catalysed by phosphoglycolate phosphatase: cbbzC (SAMEA390648700950), gph_1 (SAMEA390648701456), ppaX (SAMEA390648701584), SAMEA390648702556.
- Glycolate + Oxygen <=> Glyoxylate + Hydrogen peroxide (R00475, EC 1.1.3.15). Catalysed by glycolate dehydrogenase FAD-linked subunit: glcD1 (SAMEA390648703711); glycolate dehydrogenase FAD-binding subunit: glcE (SAMEA390648703710); glycolate dehydrogenase iron-sulfur subunit: glcF (SAMEA390648703709).
- Glyoxylate + L-Glutamate <=> 2-Oxoglutarate + Glycine. Glycine + 2-Oxoglutarate <=> Glyoxylate + L-Glutamate (R00372, EC 2.6.1.-). Catalysed by 2-aminoadipate transaminase: lysN_1, lysN_2.
- Glyoxylate <=> Glycine. L-Alanine + Glyoxylate <=> Pyruvate + Glycine (R00369, EC 2.6.1.-). Catalysed by 2-aminoadipate transaminase: lysN_1, lysN_2.
- Hydroxypyruvate <=> D-Glycerate. D-Glycerate + NADP+ <=> Hydroxypyruvate + NADPH + H+ (R01392, EC 1.1.1.79, 1.1.1.81). Catalysed by glyoxylate/hydroxypyruvate reductase: ghrA.
- D-Ribulose 1-phosphate <=> Glycerone phosphate. D-Ribulose 1-phosphate <=> Glycerone phosphate + Glycolaldehyde (R12696, EC 4.1.2.17). Catalysed by L-fuculose-phosphate aldolase: fucA_1 (SAMEA390648701605), fucA_2 (SAMEA390648701859), fucA_3 (SAMEA390648702930).
- Demethylmenaquinol <=> Menaquinol. Demethylmenaquinol + S-Adenosyl-L-methionine <=> Menaquinol + S-Adenosyl-L-homocysteine (R09736, EC 2.1.1.163). Catalysed by demethylmenaquinone methyltransferase / 2-methoxy-6-polyprenyl-1,4-benzoquinol methylase: ubiE.
- UDP-glucose <=> UDP-glucuronate. UDP-glucose + H2O + 2 NAD+ <=> UDP-glucuronate + 2 NADH + 2 H+ (R00286, EC 1.1.1.22). Catalysed by UDPglucose 6-dehydrogenase: rkpK (SAMEA390648701027).
- Cob(II)yrinate a,c diamide <=> Adenosyl cobyrinate a,c diamide. 2 ATP + 2 Cob(II)yrinate a,c diamide + [Reduced NADPH---hemoprotein reductase] <=> 2 Triphosphate + 2 Adenosyl cobyrinate a,c diamide + [Oxidized NADPH---hemoprotein reductase] (R12184, EC 2.5.1.17). Catalysed by cob(I)alamin adenosyltransferase: meaD (SAMEA390648701381).
- trans-Cinnamate <=> cis-3-(3-Carboxyethenyl)-3,5-cyclohexadiene-1,2-diol. trans-Cinnamate + Oxygen + NADH + H+ <=> cis-3-(3-Carboxyethenyl)-3,5-cyclohexadiene-1,2-diol + NAD+ (R06783, EC 1.14.12.19). Catalysed by 3-phenylpropionate/trans-cinnamate dioxygenase ferredoxin reductase component: camA (SAMEA390648702391).
- trans-3-Hydroxycinnamate <=> trans-2,3-Dihydroxycinnamate. trans-3-Hydroxycinnamate + Oxygen + NADH + H+ <=> trans-2,3-Dihydroxycinnamate + H2O + NAD+ (R06787, EC 1.14.13.127). Catalysed by 3-(3-hydroxy-phenyl)propionate hydroxylase: mhpA (SAMEA390648701822).
- 3,4-Dihydroxy-L-phenylalanine <=> 4,5-seco-Dopa. 3,4-Dihydroxy-L-phenylalanine + Oxygen <=> 4,5-seco-Dopa (R08836, EC 1.13.11.-). Catalysed by 4,5-DOPA dioxygenase extradiol: ygiD (SAMEA390648700013).
- Coproporphyrin III <=> Fe-coproporphyrin III. Fe-coproporphyrin III + 2 H+ <=> Coproporphyrin III + Fe2+ (R11329, EC 4.99.1.9). Catalysed by protoporphyrin/coproporphyrin ferrochelatase: hemH.
- Oxaloacetate <=> L-Aspartate. L-Aspartate + 2-Oxoglutarate <=> Oxaloacetate + L-Glutamate (R00355, EC 2.6.1.1). Catalysed by aspartate aminotransferase: SAMEA390648700668, aspC.
- N-Acetyl-L-citrulline <=> L-Citrulline. N-Acetyl-L-citrulline + H2O <=> Acetate + L-Citrulline (R09107, EC 3.5.1.16). Catalysed by acetylornithine deacetylase: SAMEA390648701746, argE, argE3.
- Anthraniloyl-CoA <=> 2-Methylquinolin-4-ol. Anthraniloyl-CoA + 2 Malonyl-CoA <=> 2-Methylquinolin-4-ol + 3 CO2 + 3 CoA (R12049, EC 2.3.1.-). Catalysed by acyl carrier protein: acpP (SAMEA390648702568).
- Indoleglycerol phosphate <=> Indole. Indoleglycerol phosphate <=> Indole + D-Glyceraldehyde 3-phosphate (R02340, EC 4.2.1.20). Catalysed by tryptophan synthase alpha chain: trpA_1, trpA_2; tryptophan synthase beta chain: trpB_1, trpB_2.
- L-2-Amino-6-oxoheptanedioate <=> meso-2,6-Diaminoheptanedioate. meso-2,6-Diaminoheptanedioate + NADP+ + H2O <=> L-2-Amino-6-oxoheptanedioate + Ammonia + NADPH + H+ (R02755, EC 1.4.1.16). Catalysed by diaminopimelate dehydrogenase: ddh (SAMEA390648702348).
- Acetate <=> Acetyl-CoA. ATP + Acetate + CoA <=> AMP + Diphosphate + Acetyl-CoA (R00235, EC 6.2.1.1). Catalysed by acetyl-CoA synthetase: acsA (SAMEA390648702598), bclA_2 (SAMEA390648702622).
- 5,10-Methylenetetrahydrofolate <=> 5-Methyltetrahydrofolate. 5-Methyltetrahydrofolate + NAD+ <=> 5,10-Methylenetetrahydrofolate + NADH + H+ (R07168, EC 1.5.1.54). Catalysed by methylenetetrahydrofolate reductase (NADH): metF_1 (SAMEA390648701404), metF_2 (SAMEA390648702859).
- D-Galactonate <=> 2-Dehydro-3-deoxy-D-galactonate. D-Galactonate <=> 2-Dehydro-3-deoxy-D-galactonate + H2O (R03033, EC 4.2.1.6). Catalysed by galactonate dehydratase: dgoD (SAMEA390648700632).
- Thiamin monophosphate <=> Thiamine. Thiamin monophosphate + H2O <=> Thiamine + Orthophosphate (R02135, EC 3.1.3.100). Catalysed by ribosome biogenesis GTPase / thiamine phosphate phosphatase: engC (SAMEA390648703824).
- UDP-N-acetyl-alpha-D-glucosamine <=> UDP-2-acetamido-4-dehydro-2,6-dideoxyglucose. UDP-N-acetyl-alpha-D-glucosamine <=> UDP-2-acetamido-4-dehydro-2,6-dideoxyglucose + H2O (R10266, EC 4.2.1.135). Catalysed by UDP-N-acetylglucosamine 4,6-dehydratase: wlbL (SAMEA390648701338).
- 2-trans,6-trans-Farnesal <=> Farnesoic acid. 2-trans,6-trans-Farnesal + NAD+ + H2O <=> Farnesoic acid + NADH + H+ (R08146, EC 1.2.1.3). Catalysed by aldehyde dehydrogenase (NAD+): puuC (SAMEA390648701173).
- 3-Ureidopropionate <=> beta-Alanine. 3-Ureidopropionate + H2O <=> beta-Alanine + CO2 + Ammonia (R00905, EC 3.5.1.6). Catalysed by beta-ureidopropionase / N-carbamoyl-L-amino-acid hydrolase: amaB_2 (SAMEA390648702217), amaB_3 (SAMEA390648703020), amaB_4 (SAMEA390648703044).
- (R)-3-Ureidoisobutyrate <=> (R)-3-Amino-2-methylpropanoate. (R)-3-Ureidoisobutyrate + H2O <=> (R)-3-Amino-2-methylpropanoate + CO2 + Ammonia (R04666, EC 3.5.1.6). Catalysed by beta-ureidopropionase / N-carbamoyl-L-amino-acid hydrolase: amaB_2, amaB_3, amaB_4.
- (S)-Allantoin <=> Allantoate. (S)-Allantoin + H2O <=> Allantoate (R02425, EC 3.5.2.5). Catalysed by allantoinase: lhyD (SAMEA390648702218).
- Maleic acid <=> Fumarate (R01087, EC 5.2.1.1). Catalysed by maleate isomerase: SAMEA390648701697.
- L-Threonine <=> 2-Oxobutanoate. L-Threonine <=> 2-Oxobutanoate + Ammonia (R00996, EC 4.3.1.19). Catalysed by threonine dehydratase: tdcB_1 (SAMEA390648700203), ilvA_1 (SAMEA390648700851), psdht (SAMEA390648703286); L-serine/L-threonine ammonia-lyase: ilvA_2 (SAMEA390648703344).
- S-Adenosyl-L-homocysteine <=> S-Ribosyl-L-homocysteine. S-Adenosyl-L-homocysteine + H2O <=> S-Ribosyl-L-homocysteine + Adenine (R00194, EC 3.2.2.9). Catalysed by adenosylhomocysteine nucleosidase: mtn.
- 7,8-Dihydroneopterin 3'-triphosphate <=> 6-Pyruvoyltetrahydropterin. 7,8-Dihydroneopterin 3'-triphosphate <=> 6-Pyruvoyltetrahydropterin + Triphosphate (R04286, EC 4.2.3.12). Catalysed by 6-pyruvoyltetrahydropterin/6-carboxytetrahydropterin synthase: SAMEA390648703556.
- (2R)-3-Sulfolactate <=> 3-Sulfopyruvate. (2R)-3-Sulfolactate + NAD+ <=> 3-Sulfopyruvate + NADH + H+ (R07136, EC 1.1.1.37). Catalysed by malate dehydrogenase: mdh.
- L-Arginine <=> L-Ornithine + Urea. L-Arginine + H2O <=> L-Ornithine + Urea (R00551, EC 3.5.3.1). Catalysed by arginase: rocF (SAMEA390648701768).
- 3-Oxopropanoate <=> Acetyl-CoA. 3-Oxopropanoate + CoA + NAD+ <=> Acetyl-CoA + CO2 + NADH + H+ (R00705, EC 1.2.1.18, 1.2.1.27). Catalysed by malonate-semialdehyde dehydrogenase (acetylating) / methylmalonate-semialdehyde dehydrogenase: mmsA_1 (SAMEA390648701792), mmsA_2 (SAMEA390648702586), mmsA_3 (SAMEA390648702892).
